Pathway: Degradation of aromatic compounds - Granulibacter bethesdensis CGDNIH2
KEGG pathway gbh01220
Organism: Granulibacter bethesdensis CGDNIH2 (Prokaryotes > Bacteria > Alphaproteobacteria > Granulibacter)
Derived from the reference map by orthology, which does not show that the pathway is active here.
Only part of this genome's gene assignments is listed here.
Class: Pathway map

Reactions
  2-Oxo-2,3-dihydrofuran-5-acetate => 3-Oxoadipate. 2-Oxo-2,3-dihydrofuran-5-acetate + H2O <=> 3-Oxoadipate (R02991, EC 3.1.1.24). Catalysed by 3-oxoadipate enol-lactonase / 4-carboxymuconolactone decarboxylase: GbCGDNIH2_0525.
  2-Carboxy-2,5-dihydro-5-oxofuran-2-acetate => 2-Oxo-2,3-dihydrofuran-5-acetate. 2-Carboxy-2,5-dihydro-5-oxofuran-2-acetate <=> 2-Oxo-2,3-dihydrofuran-5-acetate + CO2 (R03470, EC 4.1.1.44). Catalysed by 4-carboxymuconolactone decarboxylase: GbCGDNIH2_0956; 3-oxoadipate enol-lactonase / 4-carboxymuconolactone decarboxylase: GbCGDNIH2_0525.
